eciSM966_batch (ecModels, model): Reactions with no subsystem (part 2 of 2)
Organism: an organism that the file does not name
716 reactions and 691 genes.

360. draw_prot_W0TB58
   63.6057 prot_pool => prot_W0TB58  (cytoplasm)
   Genes: KLMA_50193

361. draw_prot_W0TB73
   43.8731 prot_pool => prot_W0TB73  (cytoplasm)
   Genes: YHB1 [KLMA_30024]

362. draw_prot_W0TB76
   45.1171 prot_pool => prot_W0TB76  (cytoplasm)
   Genes: KLMA_40047

363. draw_prot_W0TB78
   54.2323 prot_pool => prot_W0TB78  (cytoplasm)
   Genes: TRP3 [KLMA_30029]

364. draw_prot_W0TB79
   32.0858 prot_pool => prot_W0TB79  (cytoplasm)
   Genes: IDI1 [KLMA_50036]

365. draw_prot_W0TB82
   145.777 prot_pool => prot_W0TB82  (cytoplasm)
   Genes: STE6 [KLMA_30034]

366. draw_prot_W0TBA6
   52.6686 prot_pool => prot_W0TBA6  (cytoplasm)
   Genes: FBP26 [KLMA_50258]

367. draw_prot_W0TBB3
   88.6533 prot_pool => prot_W0TBB3  (cytoplasm)
   Genes: LAS21 [KLMA_50071]

368. draw_prot_W0TBC0
   38.6445 prot_pool => prot_W0TBC0  (cytoplasm)
   Genes: cysB [KLMA_50076]

369. draw_prot_W0TBC3
   49.6789 prot_pool => prot_W0TBC3  (cytoplasm)
   Genes: CLD1 [KLMA_30089]

370. draw_prot_W0TBC6
   37.109 prot_pool => prot_W0TBC6  (cytoplasm)
   Genes: ADH1 [KLMA_40102]

371. draw_prot_W0TBC7
   147.432 prot_pool => prot_W0TBC7  (cytoplasm)
   Genes: ADE6 [KLMA_50283]

372. draw_prot_W0TBD2
   41.0495 prot_pool => prot_W0TBD2  (cytoplasm)
   Genes: ARO3 [KLMA_40107]

373. draw_prot_W0TBD3
   62.2765 prot_pool => prot_W0TBD3  (cytoplasm)
   Genes: PGM2 [KLMA_30099]

374. draw_prot_W0TBE8
   74.5927 prot_pool => prot_W0TBE8  (cytoplasm)
   Genes: KRS1 [KLMA_40122]

375. draw_prot_W0TBF3
   24.4159 prot_pool => prot_W0TBF3  (cytoplasm)
   Genes: YET1 [KLMA_40309]

376. draw_prot_W0TBF6
   20.0973 prot_pool => prot_W0TBF6  (cytoplasm)
   Genes: KLMA_30124

377. draw_prot_W0TBH4
   101.819 prot_pool => prot_W0TBH4  (cytoplasm)
   Genes: SUL2 [KLMA_40147]

378. draw_prot_W0TBH5
   113.248 prot_pool => prot_W0TBH5  (cytoplasm)
   Genes: GCV2 [KLMA_50333]

379. draw_prot_W0TBI1
   46.8828 prot_pool => prot_W0TBI1  (cytoplasm)
   Genes: IDP2 [KLMA_30149]

380. draw_prot_W0TBI3
   77.3342 prot_pool => prot_W0TBI3  (cytoplasm)
   Genes: GSH1 [KLMA_30154]

381. draw_prot_W0TBI6
   54.667 prot_pool => prot_W0TBI6  (cytoplasm)
   Genes: JHD1 [KLMA_40344]

382. draw_prot_W0TBJ2
   49.871 prot_pool => prot_W0TBJ2  (cytoplasm)
   Genes: GWT1 [KLMA_30164]

383. draw_prot_W0TBK0
   63.789 prot_pool => prot_W0TBK0  (cytoplasm)
   Genes: RAG1 [KLMA_50363]

384. draw_prot_W0TBL5
   105.548 prot_pool => prot_W0TBL5  (cytoplasm)
   Genes: PSD2 [KLMA_30194]

385. draw_prot_W0TBL9
   46.6487 prot_pool => prot_W0TBL9  (cytoplasm)
   Genes: RNR2 [KLMA_30199]

386. draw_prot_W0TBM3
   55.2595 prot_pool => prot_W0TBM3  (cytoplasm)
   Genes: ERG1 [KLMA_30204]

387. draw_prot_W0TBP1
   116.082 prot_pool => prot_W0TBP1  (cytoplasm)
   Genes: CHS1 [KLMA_40217]

388. draw_prot_W0TBP5
   53.969 prot_pool => prot_W0TBP5  (cytoplasm)
   Genes: ARO8 [KLMA_50151]

389. draw_prot_W0TBQ2
   48.0216 prot_pool => prot_W0TBQ2  (cytoplasm)
   Genes: FUN26 [KLMA_30234]

390. draw_prot_W0TBT3
   87.7736 prot_pool => prot_W0TBT3  (cytoplasm)
   Genes: PMT6 [KLMA_40257]

391. draw_prot_W0TBT5
   24.0311 prot_pool => prot_W0TBT5  (cytoplasm)
   Genes: YET3 [KLMA_40459]

392. draw_prot_W0TBT7
   65.0632 prot_pool => prot_W0TBT7  (cytoplasm)
   Genes: ALG8 [KLMA_30269]

393. draw_prot_W0TBV7
   23.8039 prot_pool => prot_W0TBV7  (cytoplasm)
   Genes: CDC8 [KLMA_50226]

394. draw_prot_W0TBW1
   43.2559 prot_pool => prot_W0TBW1  (cytoplasm)
   Genes: GCV1 [KLMA_50231]

395. draw_prot_W0TBW6
   158.773 prot_pool => prot_W0TBW6  (cytoplasm)
   Genes: MET5 [KLMA_40494]

396. draw_prot_W0TBW7
   58.9633 prot_pool => prot_W0TBW7  (cytoplasm)
   Genes: INO1 [KLMA_50488]

397. draw_prot_W0TBW9
   26.2612 prot_pool => prot_W0TBW9  (cytoplasm)
   Genes: PDX3 [KLMA_50241]

398. draw_prot_W0TBX1
   47.9169 prot_pool => prot_W0TBX1  (cytoplasm)
   Genes: KGD2 [KLMA_50493]

399. draw_prot_W0TBX3
   217.545 prot_pool => prot_W0TBX3  (cytoplasm)
   Genes: STT4 [KLMA_30314]

400. draw_prot_W0TBX8
   62.7779 prot_pool => prot_W0TBX8  (cytoplasm)
   Genes: MNS1 [KLMA_40509]

401. draw_prot_W0TBX9
   39.2318 prot_pool => prot_W0TBX9  (cytoplasm)
   Genes: HOM2 [KLMA_50503]

402. draw_prot_W0TBY7
   51.9806 prot_pool => prot_W0TBY7  (cytoplasm)
   Genes: PUT1 [KLMA_50513]

403. draw_prot_W0TBZ0
   46.002 prot_pool => prot_W0TBZ0  (cytoplasm)
   Genes: PRS1 [KLMA_40524]

404. draw_prot_W0TBZ1
   54.9917 prot_pool => prot_W0TBZ1  (cytoplasm)
   Genes: OCH1 [KLMA_40267]

405. draw_prot_W0TBZ3
   39.3508 prot_pool => prot_W0TBZ3  (cytoplasm)
   Genes: SUR4 [KLMA_50271]

406. draw_prot_W0TC06
   58.1344 prot_pool => prot_W0TC06  (cytoplasm)
   Genes: ALG2 [KLMA_40539]

407. draw_prot_W0TC09
   75.0614 prot_pool => prot_W0TC09  (cytoplasm)
   Genes: ACS2 [KLMA_50533]

408. draw_prot_W0TC15
   29.0959 prot_pool => prot_W0TC15  (cytoplasm)
   Genes: sdh [KLMA_50296]

409. draw_prot_W0TC20
   64.7255 prot_pool => prot_W0TC20  (cytoplasm)
   Genes: DLD1 [KLMA_50301]

410. draw_prot_W0TC56
   57.4174 prot_pool => prot_W0TC56  (cytoplasm)
   Genes: HOM3 [KLMA_40342]

411. draw_prot_W0TC58
   36.6745 prot_pool => prot_W0TC58  (cytoplasm)
   Genes: CAB5 [KLMA_50578]

412. draw_prot_W0TC80
   63.0837 prot_pool => prot_W0TC80  (cytoplasm)
   Genes: KHT2 [KLMA_50361]

413. draw_prot_W0TC82
   63.6202 prot_pool => prot_W0TC82  (cytoplasm)
   Genes: KLMA_30424

414. draw_prot_W0TC91
   34.3187 prot_pool => prot_W0TC91  (cytoplasm)
   Genes: PHO13 [KLMA_50608]

415. draw_prot_W0TC93
   41.6875 prot_pool => prot_W0TC93  (cytoplasm)
   Genes: adh [KLMA_40624]

416. draw_prot_W0TC97
   55.8888 prot_pool => prot_W0TC97  (cytoplasm)
   Genes: GUD1 [KLMA_50613]

417. draw_prot_W0TC99
   75.2043 prot_pool => prot_W0TC99  (cytoplasm)
   Genes: YND1 [KLMA_50381]

418. draw_prot_W0TCB1
   33.5947 prot_pool => prot_W0TCB1  (cytoplasm)
   Genes: TUM1 [KLMA_30449]

419. draw_prot_W0TCB9
   49.7957 prot_pool => prot_W0TCB9  (cytoplasm)
   Genes: GDH3 [KLMA_50019]

420. draw_prot_W0TCC2
   94.7145 prot_pool => prot_W0TCC2  (cytoplasm)
   Genes: VPH1 [KLMA_40417]

421. draw_prot_W0TCC3
   35.0056 prot_pool => prot_W0TCC3  (cytoplasm)
   Genes: CAR1 [KLMA_50024]

422. draw_prot_W0TCE4
   124.633 prot_pool => prot_W0TCE4  (cytoplasm)
   Genes: VAS1 [KLMA_50431]

423. draw_prot_W0TCG0
   10.4101 prot_pool => prot_W0TCG0  (cytoplasm)
   Genes: COX9 [KLMA_40467]

424. draw_prot_W0TCG5
   173.868 prot_pool => prot_W0TCG5  (cytoplasm)
   Genes: GDB1 [KLMA_40472]

425. draw_prot_W0TCH2
   97.9899 prot_pool => prot_W0TCH2  (cytoplasm)
   Genes: DUG2 [KLMA_50084]

426. draw_prot_W0TCH5
   115.552 prot_pool => prot_W0TCH5  (cytoplasm)
   Genes: MET10 [KLMA_50471]

427. draw_prot_W0TCH6
   39.1513 prot_pool => prot_W0TCH6  (cytoplasm)
   Genes: KLMA_40487

428. draw_prot_W0TCI5
   34.0498 prot_pool => prot_W0TCI5  (cytoplasm)
   Genes: BUD17 [KLMA_30504]

429. draw_prot_W0TCJ1
   24.4897 prot_pool => prot_W0TCJ1  (cytoplasm)
   Genes: XPT1 [KLMA_40502]

430. draw_prot_W0TCJ3
   107.117 prot_pool => prot_W0TCJ3  (cytoplasm)
   Genes: ALA1 [KLMA_50104]

431. draw_prot_W0TCK2
   38.8073 prot_pool => prot_W0TCK2  (cytoplasm)
   Genes: DAL2 [KLMA_40512]

432. draw_prot_W0TCL8
   91.8659 prot_pool => prot_W0TCL8  (cytoplasm)
   Genes: MSS4 [KLMA_50129]

433. draw_prot_W0TCL9
   74.755 prot_pool => prot_W0TCL9  (cytoplasm)
   Genes: PMT7 [KLMA_30539]

434. draw_prot_W0TCM6
   37.3011 prot_pool => prot_W0TCM6  (cytoplasm)
   Genes: PGC1 [KLMA_40537]

435. draw_prot_W0TCM8
   39.4213 prot_pool => prot_W0TCM8  (cytoplasm)
   Genes: TES1 [KLMA_60086]

436. draw_prot_W0TCN2
   21.4165 prot_pool => prot_W0TCN2  (cytoplasm)
   Genes: GEP4 [KLMA_60091]

437. draw_prot_W0TCN8
   56.0058 prot_pool => prot_W0TCN8  (cytoplasm)
   Genes: THI6 [KLMA_40552]

438. draw_prot_W0TCN9
   40.7944 prot_pool => prot_W0TCN9  (cytoplasm)
   Genes: ARG82 [KLMA_50536]

439. draw_prot_W0TCQ7
   26.112 prot_pool => prot_W0TCQ7  (cytoplasm)
   Genes: ALG13 [KLMA_50144]

440. draw_prot_W0TCR6
   86.085 prot_pool => prot_W0TCR6  (cytoplasm)
   Genes: LEU1 [KLMA_50154]

441. draw_prot_W0TCR9
   32.2512 prot_pool => prot_W0TCR9  (cytoplasm)
   Genes: IPP1 [KLMA_60131]

442. draw_prot_W0TCS1
   20.0641 prot_pool => prot_W0TCS1  (cytoplasm)
   Genes: APT1 [KLMA_40587]

443. draw_prot_W0TCS6
   38.0139 prot_pool => prot_W0TCS6  (cytoplasm)
   Genes: OST6 [KLMA_40592]

444. draw_prot_W0TCT3
   44.0545 prot_pool => prot_W0TCT3  (cytoplasm)
   Genes: LIPB [KLMA_50581]

445. draw_prot_W0TCV6
   36.4741 prot_pool => prot_W0TCV6  (cytoplasm)
   Genes: TAL1 [KLMA_30634]

446. draw_prot_W0TCW2
   44.5506 prot_pool => prot_W0TCW2  (cytoplasm)
   Genes: JLP1 [KLMA_60176]

447. draw_prot_W0TCW7
   47.6359 prot_pool => prot_W0TCW7  (cytoplasm)
   Genes: KLMA_60181

448. draw_prot_W0TCX6
   76.3522 prot_pool => prot_W0TCX6  (cytoplasm)
   Genes: CAT2 [KLMA_30654]

449. draw_prot_W0TCY6
   56.6553 prot_pool => prot_W0TCY6  (cytoplasm)
   Genes: ZWF1 [KLMA_50631]

450. draw_prot_W0TCY7
   23.7009 prot_pool => prot_W0TCY7  (cytoplasm)
   Genes: DAS2 [KLMA_50229]

451. draw_prot_W0TCY9
   152.189 prot_pool => prot_W0TCY9  (cytoplasm)
   Genes: GDE1 [KLMA_50022]

452. draw_prot_W0TCZ2
   16.4085 prot_pool => prot_W0TCZ2  (cytoplasm)
   Genes: KLMA_60206

453. draw_prot_W0TCZ7
   61.3809 prot_pool => prot_W0TCZ7  (cytoplasm)
   Genes: HGT1 [KLMA_50032]

454. draw_prot_W0TCZ9
   33.5929 prot_pool => prot_W0TCZ9  (cytoplasm)
   Genes: SDT1 [KLMA_30679]

455. draw_prot_W0TD16
   49.1445 prot_pool => prot_W0TD16  (cytoplasm)
   Genes: WRS1 [KLMA_50269]

456. draw_prot_W0TD19
   71.1411 prot_pool => prot_W0TD19  (cytoplasm)
   Genes: SSQ1 [KLMA_50274]

457. draw_prot_W0TD23
   80.9266 prot_pool => prot_W0TD23  (cytoplasm)
   Genes: GUS1 [KLMA_30709]

458. draw_prot_W0TD26
   37.2327 prot_pool => prot_W0TD26  (cytoplasm)
   Genes: ERG25 [KLMA_50284]

459. draw_prot_W0TD28
   48.8201 prot_pool => prot_W0TD28  (cytoplasm)
   Genes: BNA3 [KLMA_50067]

460. draw_prot_W0TD31
   60.4519 prot_pool => prot_W0TD31  (cytoplasm)
   Genes: PCK1 [KLMA_30719]

461. draw_prot_W0TD38
   27.2835 prot_pool => prot_W0TD38  (cytoplasm)
   Genes: NRK1 [KLMA_60261]

462. draw_prot_W0TD39
   236.663 prot_pool => prot_W0TD39  (cytoplasm)
   Genes: GLT1 [KLMA_50304]

463. draw_prot_W0TD40
   32.9218 prot_pool => prot_W0TD40  (cytoplasm)
   Genes: KLMA_50082

464. draw_prot_W0TD45
   52.2467 prot_pool => prot_W0TD45  (cytoplasm)
   Genes: SSH1 [KLMA_50087]

465. draw_prot_W0TD46
   41.7831 prot_pool => prot_W0TD46  (cytoplasm)
   Genes: ETR1 [KLMA_60271]

466. draw_prot_W0TD54
   43.7416 prot_pool => prot_W0TD54  (cytoplasm)
   Genes: INP54 [KLMA_60281]

467. draw_prot_W0TD58
   44.7912 prot_pool => prot_W0TD58  (cytoplasm)
   Genes: CPA1 [KLMA_60286]

468. draw_prot_W0TD69
   48.9238 prot_pool => prot_W0TD69  (cytoplasm)
   Genes: PRO2 [KLMA_50117]

469. draw_prot_W0TD74
   100.282 prot_pool => prot_W0TD74  (cytoplasm)
   Genes: APE2 [KLMA_50349]

470. draw_prot_W0TD76
   57.1764 prot_pool => prot_W0TD76  (cytoplasm)
   Genes: FRS2 [KLMA_60301]

471. draw_prot_W0TD84
   36.8235 prot_pool => prot_W0TD84  (cytoplasm)
   Genes: MDH3 [KLMA_40055]

472. draw_prot_W0TD85
   62.8585 prot_pool => prot_W0TD85  (cytoplasm)
   Genes: RAG1 [KLMA_50364]

473. draw_prot_W0TD86
   70.8456 prot_pool => prot_W0TD86  (cytoplasm)
   Genes: GPI10 [KLMA_60009]

474. draw_prot_W0TD95
   30.9586 prot_pool => prot_W0TD95  (cytoplasm)
   Genes: SHB17 [KLMA_60019]

475. draw_prot_W0TD99
   25.8608 prot_pool => prot_W0TD99  (cytoplasm)
   Genes: RPE1 [KLMA_60024]

476. draw_prot_W0TDA2
   48.0519 prot_pool => prot_W0TDA2  (cytoplasm)
   Genes: PMI40 [KLMA_50384]

477. draw_prot_W0TDA7
   106.672 prot_pool => prot_W0TDA7  (cytoplasm)
   Genes: INP51 [KLMA_50389]

478. draw_prot_W0TDB2
   25.1484 prot_pool => prot_W0TDB2  (cytoplasm)
   Genes: KLMA_40090

479. draw_prot_W0TDC6
   55.2597 prot_pool => prot_W0TDC6  (cytoplasm)
   Genes: KLMA_40105

480. draw_prot_W0TDD2
   62.4753 prot_pool => prot_W0TDD2  (cytoplasm)
   Genes: CTT1 [KLMA_50419]

481. draw_prot_W0TDD4
   55.737 prot_pool => prot_W0TDD4  (cytoplasm)
   Genes: EHD3 [KLMA_40110]

482. draw_prot_W0TDD9
   37.1346 prot_pool => prot_W0TDD9  (cytoplasm)
   Genes: HEM13 [KLMA_40115]

483. draw_prot_W0TDE8
   26.451 prot_pool => prot_W0TDE8  (cytoplasm)
   Genes: PIS1 [KLMA_50434]

484. draw_prot_W0TDE9
   26.9953 prot_pool => prot_W0TDE9  (cytoplasm)
   Genes: TPI1 [KLMA_40125]

485. draw_prot_W0TDF9
   166.844 prot_pool => prot_W0TDF9  (cytoplasm)
   Genes: NTE1 [KLMA_50177]

486. draw_prot_W0TDG7
   57.7873 prot_pool => prot_W0TDG7  (cytoplasm)
   Genes: CTA1 [KLMA_60401]

487. draw_prot_W0TDH2
   15.6354 prot_pool => prot_W0TDH2  (cytoplasm)
   Genes: DUT1 [KLMA_50459]

488. draw_prot_W0TDH3
   41.8941 prot_pool => prot_W0TDH3  (cytoplasm)
   Genes: PDE1 [KLMA_60406]

489. draw_prot_W0TDH4
   26.4798 prot_pool => prot_W0TDH4  (cytoplasm)
   Genes: CAX4 [KLMA_50192]

490. draw_prot_W0TDI0
   46.6301 prot_pool => prot_W0TDI0  (cytoplasm)
   Genes: COQ1 [KLMA_60114]

491. draw_prot_W0TDJ3
   44.5258 prot_pool => prot_W0TDJ3  (cytoplasm)
   Genes: KLMA_60426

492. draw_prot_W0TDJ9
   36.1688 prot_pool => prot_W0TDJ9  (cytoplasm)
   Genes: YJU3 [KLMA_50217]

493. draw_prot_W0TDL8
   29.4124 prot_pool => prot_W0TDL8  (cytoplasm)
   Genes: SLC1 [KLMA_60451]

494. draw_prot_W0TDM8
   102.148 prot_pool => prot_W0TDM8  (cytoplasm)
   Genes: PFK2 [KLMA_60461]

495. draw_prot_W0TDN5
   29.9755 prot_pool => prot_W0TDN5  (cytoplasm)
   Genes: CYT2 [KLMA_60164]

496. draw_prot_W0TDP3
   85.7047 prot_pool => prot_W0TDP3  (cytoplasm)
   Genes: THS1 [KLMA_60476]

497. draw_prot_W0TDP7
   35.4008 prot_pool => prot_W0TDP7  (cytoplasm)
   Genes: KLMA_60481

498. draw_prot_W0TDP8
   36.9468 prot_pool => prot_W0TDP8  (cytoplasm)
   Genes: ADH2 [KLMA_40220]

499. draw_prot_W0TDQ2
   28.1094 prot_pool => prot_W0TDQ2  (cytoplasm)
   Genes: RIB7 [KLMA_40225]

500. draw_prot_W0TDS0
   63.2665 prot_pool => prot_W0TDS0  (cytoplasm)
   Genes: ILV1 [KLMA_50297]

501. draw_prot_W0TDS2
   170.87 prot_pool => prot_W0TDS2  (cytoplasm)
   Genes: PDR5 [KLMA_40245]

502. draw_prot_W0TDT2
   54.8043 prot_pool => prot_W0TDT2  (cytoplasm)
   Genes: CDC19 [KLMA_60219]

503. draw_prot_W0TDU0
   24.4565 prot_pool => prot_W0TDU0  (cytoplasm)
   Genes: FAP7 [KLMA_50317]

504. draw_prot_W0TDV7
   39.0671 prot_pool => prot_W0TDV7  (cytoplasm)
   Genes: NUS1 [KLMA_60506]

505. draw_prot_W0TDV8
   63.1117 prot_pool => prot_W0TDV8  (cytoplasm)
   Genes: ALG9 [KLMA_50609]

506. draw_prot_W0TDW1
   80.659 prot_pool => prot_W0TDW1  (cytoplasm)
   Genes: QNS1 [KLMA_50347]

507. draw_prot_W0TDW6
   46.2791 prot_pool => prot_W0TDW6  (cytoplasm)
   Genes: URE2 [KLMA_50619]

508. draw_prot_W0TDX2
   48.3132 prot_pool => prot_W0TDX2  (cytoplasm)
   Genes: KHT2 [KLMA_50362]

509. draw_prot_W0TDX5
   39.2706 prot_pool => prot_W0TDX5  (cytoplasm)
   Genes: MET22 [KLMA_60279]

510. draw_prot_W0TDX8
   124.125 prot_pool => prot_W0TDX8  (cytoplasm)
   Genes: ISW2 [KLMA_60284]

511. draw_prot_W0TDY2
   115.206 prot_pool => prot_W0TDY2  (cytoplasm)
   Genes: KGD1 [KLMA_60541]

512. draw_prot_W0TDY6
   20.2564 prot_pool => prot_W0TDY6  (cytoplasm)
   Genes: TIM18 [KLMA_60294]

513. draw_prot_W0TE02
   34.1395 prot_pool => prot_W0TE02  (cytoplasm)
   Genes: DPH5 [KLMA_40290]

514. draw_prot_W0TE06
   93.1478 prot_pool => prot_W0TE06  (cytoplasm)
   Genes: AMD1 [KLMA_70014]

515. draw_prot_W0TE11
   27.6463 prot_pool => prot_W0TE11  (cytoplasm)
   Genes: ADI1 [KLMA_50412]

516. draw_prot_W0TE16
   37.7423 prot_pool => prot_W0TE16  (cytoplasm)
   Genes: ARA2 [KLMA_40310]

517. draw_prot_W0TE22
   28.9724 prot_pool => prot_W0TE22  (cytoplasm)
   Genes: SEC53 [KLMA_70034]

518. draw_prot_W0TE45
   33.1066 prot_pool => prot_W0TE45  (cytoplasm)
   Genes: NIT2 [KLMA_60032]

519. draw_prot_W0TE50
   247.244 prot_pool => prot_W0TE50  (cytoplasm)
   Genes: URA2 [KLMA_60037]

520. draw_prot_W0TE54
   45.4365 prot_pool => prot_W0TE54  (cytoplasm)
   Genes: MRI1 [KLMA_50452]

521. draw_prot_W0TE67
   33.246 prot_pool => prot_W0TE67  (cytoplasm)
   Genes: KLMA_40365

522. draw_prot_W0TE72
   25.7579 prot_pool => prot_W0TE72  (cytoplasm)
   Genes: RIB5 [KLMA_50467]

523. draw_prot_W0TE79
   72.1388 prot_pool => prot_W0TE79  (cytoplasm)
   Genes: GPI1 [KLMA_60067]

524. draw_prot_W0TE83
   29.0227 prot_pool => prot_W0TE83  (cytoplasm)
   Genes: HIS6 [KLMA_50477]

525. draw_prot_W0TE86
   81.5968 prot_pool => prot_W0TE86  (cytoplasm)
   Genes: CFL1 [KLMA_70104]

526. draw_prot_W0TE88
   11.2079 prot_pool => prot_W0TE88  (cytoplasm)
   Genes: TRX2 [KLMA_60077]

527. draw_prot_W0TE93
   22.8362 prot_pool => prot_W0TE93  (cytoplasm)
   Genes: MDE1 [KLMA_60082]

528. draw_prot_W0TEA1
   61.8482 prot_pool => prot_W0TEA1  (cytoplasm)
   Genes: CKI1 [KLMA_50492]

529. draw_prot_W0TEB9
   58.6259 prot_pool => prot_W0TEB9  (cytoplasm)
   Genes: SEC59 [KLMA_60419]

530. draw_prot_W0TED6
   29.9896 prot_pool => prot_W0TED6  (cytoplasm)
   Genes: PRO3 [KLMA_60434]

531. draw_prot_W0TED9
   52.6305 prot_pool => prot_W0TED9  (cytoplasm)
   Genes: PFK27 [KLMA_70159]

532. draw_prot_W0TEE1
   117.384 prot_pool => prot_W0TEE1  (cytoplasm)
   Genes: HMG1 [KLMA_40445]

533. draw_prot_W0TEE2
   96.7852 prot_pool => prot_W0TEE2  (cytoplasm)
   Genes: YAT2 [KLMA_60439]

534. draw_prot_W0TEG0
   61.6203 prot_pool => prot_W0TEG0  (cytoplasm)
   Genes: ICL1 [KLMA_70179]

535. draw_prot_W0TEG4
   48.1114 prot_pool => prot_W0TEG4  (cytoplasm)
   Genes: IDP1 [KLMA_40470]

536. draw_prot_W0TEG5
   46.3033 prot_pool => prot_W0TEG5  (cytoplasm)
   Genes: CEM1 [KLMA_70184]

537. draw_prot_W0TEG9
   36.0889 prot_pool => prot_W0TEG9  (cytoplasm)
   Genes: MDH1 [KLMA_60167]

538. draw_prot_W0TEH1
   51.5611 prot_pool => prot_W0TEH1  (cytoplasm)
   Genes: URK1 [KLMA_60464]

539. draw_prot_W0TEH6
   250.049 prot_pool => prot_W0TEH6  (cytoplasm)
   Genes: ACC1 [KLMA_60469]

540. draw_prot_W0TEI0
   60.5735 prot_pool => prot_W0TEI0  (cytoplasm)
   Genes: ALG12 [KLMA_70199]

541. draw_prot_W0TEI6
   70.8158 prot_pool => prot_W0TEI6  (cytoplasm)
   Genes: FET3 [KLMA_60187]

542. draw_prot_W0TEJ1
   98.9997 prot_pool => prot_W0TEJ1  (cytoplasm)
   Genes: STV1 [KLMA_60192]

543. draw_prot_W0TEK0
   207.516 prot_pool => prot_W0TEK0  (cytoplasm)
   Genes: FAS2 [KLMA_70219]

544. draw_prot_W0TEK8
   66.1151 prot_pool => prot_W0TEK8  (cytoplasm)
   Genes: SSB [KLMA_50592]

545. draw_prot_W0TEL3
   4.1839 prot_pool => prot_W0TEL3  (cytoplasm)
   Genes: KLMA_50597

546. draw_prot_W0TEL7
   49.2606 prot_pool => prot_W0TEL7  (cytoplasm)
   Genes: KLMA_60222

547. draw_prot_W0TEM2
   123.932 prot_pool => prot_W0TEM2  (cytoplasm)
   Genes: INP53 [KLMA_60227]

548. draw_prot_W0TEM5
   33.5551 prot_pool => prot_W0TEM5  (cytoplasm)
   Genes: PNP1 [KLMA_70249]

549. draw_prot_W0TEP4
   113.401 prot_pool => prot_W0TEP4  (cytoplasm)
   Genes: SET1 [KLMA_60252]

550. draw_prot_W0TEP9
   75.8115 prot_pool => prot_W0TEP9  (cytoplasm)
   Genes: BPL1 [KLMA_60514]

551. draw_prot_W0TER0
   49.217 prot_pool => prot_W0TER0  (cytoplasm)
   Genes: LAT1 [KLMA_60529]

552. draw_prot_W0TER8
   67.4751 prot_pool => prot_W0TER8  (cytoplasm)
   Genes: RIB2 [KLMA_60282]

553. draw_prot_W0TEU3
   125.192 prot_pool => prot_W0TEU3  (cytoplasm)
   Genes: CDC60 [KLMA_70017]

554. draw_prot_W0TEV0
   56.0794 prot_pool => prot_W0TEV0  (cytoplasm)
   Genes: UGP1 [KLMA_60317]

555. draw_prot_W0TEW3
   76.8596 prot_pool => prot_W0TEW3  (cytoplasm)
   Genes: AOI [KLMA_60327]

556. draw_prot_W0TEW4
   48.5997 prot_pool => prot_W0TEW4  (cytoplasm)
   Genes: KLMA_60040

557. draw_prot_W0TEW5
   54.1511 prot_pool => prot_W0TEW5  (cytoplasm)
   Genes: pheS [KLMA_70339]

558. draw_prot_W0TEX6
   36.1025 prot_pool => prot_W0TEX6  (cytoplasm)
   Genes: RIB1 [KLMA_70349]

559. draw_prot_W0TEY0
   60.7027 prot_pool => prot_W0TEY0  (cytoplasm)
   Genes: ALG10 [KLMA_60055]

560. draw_prot_W0TEY1
   72.9605 prot_pool => prot_W0TEY1  (cytoplasm)
   Genes: FRE3 [KLMA_50020]

561. draw_prot_W0TEZ1
   82.5963 prot_pool => prot_W0TEZ1  (cytoplasm)
   Genes: FRE8 [KLMA_60070]

562. draw_prot_W0TEZ4
   61.9001 prot_pool => prot_W0TEZ4  (cytoplasm)
   Genes: PDC1 [KLMA_60075]

563. draw_prot_W0TEZ5
   45.8452 prot_pool => prot_W0TEZ5  (cytoplasm)
   Genes: POS5 [KLMA_60357]

564. draw_prot_W0TEZ8
   99.9856 prot_pool => prot_W0TEZ8  (cytoplasm)
   Genes: NAM2 [KLMA_70077]

565. draw_prot_W0TF02
   39.3441 prot_pool => prot_W0TF02  (cytoplasm)
   Genes: MPG1 [KLMA_70082]

566. draw_prot_W0TF09
   49.6336 prot_pool => prot_W0TF09  (cytoplasm)
   Genes: PCT1 [KLMA_60090]

567. draw_prot_W0TF11
   54.738 prot_pool => prot_W0TF11  (cytoplasm)
   Genes: SHM1 [KLMA_50050]

568. draw_prot_W0TF20
   74.0868 prot_pool => prot_W0TF20  (cytoplasm)
   Genes: YMR1 [KLMA_70102]

569. draw_prot_W0TF23
   21.0046 prot_pool => prot_W0TF23  (cytoplasm)
   Genes: KLMA_60382

570. draw_prot_W0TF38
   53.7399 prot_pool => prot_W0TF38  (cytoplasm)
   Genes: gabD [KLMA_60125]

571. draw_prot_W0TF41
   36.9051 prot_pool => prot_W0TF41  (cytoplasm)
   Genes: FAD1 [KLMA_70404]

572. draw_prot_W0TF43
   57.6471 prot_pool => prot_W0TF43  (cytoplasm)
   Genes: HARS [KLMA_70127]

573. draw_prot_W0TF44
   23.91 prot_pool => prot_W0TF44  (cytoplasm)
   Genes: TRP1 [KLMA_60130]

574. draw_prot_W0TF55
   53.7671 prot_pool => prot_W0TF55  (cytoplasm)
   Genes: HXK1 [KLMA_60412]

575. draw_prot_W0TF59
   45.7269 prot_pool => prot_W0TF59  (cytoplasm)
   Genes: AIM22 [KLMA_50095]

576. draw_prot_W0TF60
   61.3136 prot_pool => prot_W0TF60  (cytoplasm)
   Genes: cyp524A1 [KLMA_60417]

577. draw_prot_W0TF68
   64.1216 prot_pool => prot_W0TF68  (cytoplasm)
   Genes: ICL2 [KLMA_70429]

578. draw_prot_W0TF72
   43.3137 prot_pool => prot_W0TF72  (cytoplasm)
   Genes: ADO1 [KLMA_60427]

579. draw_prot_W0TF75
   35.7482 prot_pool => prot_W0TF75  (cytoplasm)
   Genes: PHA2 [KLMA_70162]

580. draw_prot_W0TF85
   57.5275 prot_pool => prot_W0TF85  (cytoplasm)
   Genes: GCD11 [KLMA_60442]

581. draw_prot_W0TF87
   67.4035 prot_pool => prot_W0TF87  (cytoplasm)
   Genes: STL1 [KLMA_60180]

582. draw_prot_W0TF96
   38.4923 prot_pool => prot_W0TF96  (cytoplasm)
   Genes: FBP1 [KLMA_60452]

583. draw_prot_W0TFA2
   38.6403 prot_pool => prot_W0TFA2  (cytoplasm)
   Genes: GLO1 [KLMA_60462]

584. draw_prot_W0TFA3
   20.1587 prot_pool => prot_W0TFA3  (cytoplasm)
   Genes: TOM20 [KLMA_70202]

585. draw_prot_W0TFA8
   52.6958 prot_pool => prot_W0TFA8  (cytoplasm)
   Genes: CIT3 [KLMA_70444]

586. draw_prot_W0TFC1
   60.9366 prot_pool => prot_W0TFC1  (cytoplasm)
   Genes: DLD2 [KLMA_60482]

587. draw_prot_W0TFD7
   86.095 prot_pool => prot_W0TFD7  (cytoplasm)
   Genes: MDL2 [KLMA_80021]

588. draw_prot_W0TFE1
   59.5748 prot_pool => prot_W0TFE1  (cytoplasm)
   Genes: PCM1 [KLMA_80026]

589. draw_prot_W0TFE9
   50.111 prot_pool => prot_W0TFE9  (cytoplasm)
   Genes: TEP1 [KLMA_60260]

590. draw_prot_W0TFF3
   35.0099 prot_pool => prot_W0TFF3  (cytoplasm)
   Genes: PGA3 [KLMA_70262]

591. draw_prot_W0TFF9
   68.9826 prot_pool => prot_W0TFF9  (cytoplasm)
   Genes: PGM3 [KLMA_80051]

592. draw_prot_W0TFG2
   50.849 prot_pool => prot_W0TFG2  (cytoplasm)
   Genes: CDS1 [KLMA_60275]

593. draw_prot_W0TFG9
   56.5466 prot_pool => prot_W0TFG9  (cytoplasm)
   Genes: MET3 [KLMA_80061]

594. draw_prot_W0TFH3
   66.9247 prot_pool => prot_W0TFH3  (cytoplasm)
   Genes: XKS1 [KLMA_80066]

595. draw_prot_W0TFH8
   89.3863 prot_pool => prot_W0TFH8  (cytoplasm)
   Genes: SNF3 [KLMA_60507]

596. draw_prot_W0TFH9
   27.241 prot_pool => prot_W0TFH9  (cytoplasm)
   Genes: TIM21 [KLMA_50195]

597. draw_prot_W0TFJ7
   43.1001 prot_pool => prot_W0TFJ7  (cytoplasm)
   Genes: SHY1 [KLMA_70307]

598. draw_prot_W0TFK2
   63.4245 prot_pool => prot_W0TFK2  (cytoplasm)
   Genes: ywtG [KLMA_80101]

599. draw_prot_W0TFK4
   60.0182 prot_pool => prot_W0TFK4  (cytoplasm)
   Genes: MSK1 [KLMA_60527]

600. draw_prot_W0TFK5
   35.1024 prot_pool => prot_W0TFK5  (cytoplasm)
   Genes: PRS3 [KLMA_60320]

601. draw_prot_W0TFM2
   71.4232 prot_pool => prot_W0TFM2  (cytoplasm)
   Genes: MAE1 [KLMA_60335]

602. draw_prot_W0TFN3
   105.859 prot_pool => prot_W0TFN3  (cytoplasm)
   Genes: MCD4 [KLMA_50250]

603. draw_prot_W0TFP1
   38.8102 prot_pool => prot_W0TFP1  (cytoplasm)
   Genes: CCP1 [KLMA_50260]

604. draw_prot_W0TFP9
   65.564 prot_pool => prot_W0TFP9  (cytoplasm)
   Genes: ALG11 [KLMA_80151]

605. draw_prot_W0TFQ0
   23.2843 prot_pool => prot_W0TFQ0  (cytoplasm)
   Genes: RIB3 [KLMA_50270]

606. draw_prot_W0TFR6
   162.211 prot_pool => prot_W0TFR6  (cytoplasm)
   Genes: YPK9 [KLMA_50290]

607. draw_prot_W0TFS0
   184.483 prot_pool => prot_W0TFS0  (cytoplasm)
   Genes: SNF2 [KLMA_50295]

608. draw_prot_W0TFS2
   69.616 prot_pool => prot_W0TFS2  (cytoplasm)
   Genes: FET5 [KLMA_70045]

609. draw_prot_W0TFS5
   55.8025 prot_pool => prot_W0TFS5  (cytoplasm)
   Genes: KLMA_70050

610. draw_prot_W0TFS9
   60.0712 prot_pool => prot_W0TFS9  (cytoplasm)
   Genes: PHO8 [KLMA_70377]

611. draw_prot_W0TFU0
   40.5497 prot_pool => prot_W0TFU0  (cytoplasm)
   Genes: SFA1 [KLMA_50315]

612. draw_prot_W0TFW1
   62.8078 prot_pool => prot_W0TFW1  (cytoplasm)
   Genes: KLMA_60415

613. draw_prot_W0TFW6
   52.8952 prot_pool => prot_W0TFW6  (cytoplasm)
   Genes: LPD1 [KLMA_60420]

614. draw_prot_W0TFW7
   29.841 prot_pool => prot_W0TFW7  (cytoplasm)
   Genes: RKI1 [KLMA_80221]

615. draw_prot_W0TFY3
   62.4498 prot_pool => prot_W0TFY3  (cytoplasm)
   Genes: KHT2 [KLMA_50360]

616. draw_prot_W0TFZ8
   51.1913 prot_pool => prot_W0TFZ8  (cytoplasm)
   Genes: ERG13 [KLMA_60445]

617. draw_prot_W0TG06
   76.5629 prot_pool => prot_W0TG06  (cytoplasm)
   Genes: ywtG [KLMA_70145]

618. draw_prot_W0TG07
   73.1196 prot_pool => prot_W0TG07  (cytoplasm)
   Genes: LRO1 [KLMA_60455]

619. draw_prot_W0TG08
   49.1417 prot_pool => prot_W0TG08  (cytoplasm)
   Genes: WBP1 [KLMA_50390]

620. draw_prot_W0TG18
   50.0159 prot_pool => prot_W0TG18  (cytoplasm)
   Genes: ERG24 [KLMA_80276]

621. draw_prot_W0TG25
   99.319 prot_pool => prot_W0TG25  (cytoplasm)
   Genes: RNR1 [KLMA_70170]

622. draw_prot_W0TG27
   93.7365 prot_pool => prot_W0TG27  (cytoplasm)
   Genes: ARG56 [KLMA_70175]

623. draw_prot_W0TG34
   25.1326 prot_pool => prot_W0TG34  (cytoplasm)
   Genes: YSA1 [KLMA_80296]

624. draw_prot_W0TG35
   27.5879 prot_pool => prot_W0TG35  (cytoplasm)
   Genes: DFG10 [KLMA_70185]

625. draw_prot_W0TG40
   18.1813 prot_pool => prot_W0TG40  (cytoplasm)
   Genes: LTP1 [KLMA_80301]

626. draw_prot_W0TG45
   37.0661 prot_pool => prot_W0TG45  (cytoplasm)
   Genes: ADH3 [KLMA_80306]

627. draw_prot_W0TG72
   62.8577 prot_pool => prot_W0TG72  (cytoplasm)
   Genes: AIM10 [KLMA_80336]

628. draw_prot_W0TG93
   35.5233 prot_pool => prot_W0TG93  (cytoplasm)
   Genes: TDH1 [KLMA_80059]

629. draw_prot_W0TG97
   35.2681 prot_pool => prot_W0TG97  (cytoplasm)
   Genes: PRS4 [KLMA_80361]

630. draw_prot_W0TG99
   32.7983 prot_pool => prot_W0TG99  (cytoplasm)
   Genes: CRD1 [KLMA_60515]

631. draw_prot_W0TGA3
   80.9484 prot_pool => prot_W0TGA3  (cytoplasm)
   Genes: FRE1 [KLMA_60520]

632. draw_prot_W0TGD1
   40.6106 prot_pool => prot_W0TGD1  (cytoplasm)
   Genes: ARO2 [KLMA_80099]

633. draw_prot_W0TGD9
   57.6024 prot_pool => prot_W0TGD9  (cytoplasm)
   Genes: HXT15 [KLMA_70003]

634. draw_prot_W0TGE2
   5.6895 prot_pool => prot_W0TGE2  (cytoplasm)
   Genes: KLMA_70295

635. draw_prot_W0TGE6
   43.0313 prot_pool => prot_W0TGE6  (cytoplasm)
   Genes: KLMA_80406

636. draw_prot_W0TGF8
   17.7005 prot_pool => prot_W0TGF8  (cytoplasm)
   Genes: SDH4 [KLMA_50550]

637. draw_prot_W0TGG7
   39.0322 prot_pool => prot_W0TGG7  (cytoplasm)
   Genes: IDH1 [KLMA_80139]

638. draw_prot_W0TGH6
   74.3232 prot_pool => prot_W0TGH6  (cytoplasm)
   Genes: KLMA_80149

639. draw_prot_W0TGH7
   16.0131 prot_pool => prot_W0TGH7  (cytoplasm)
   Genes: CDD1 [KLMA_50565]

640. draw_prot_W0TGI5
   16.6389 prot_pool => prot_W0TGI5  (cytoplasm)
   Genes: COX5A [KLMA_80159]

641. draw_prot_W0TGI7
   99.0233 prot_pool => prot_W0TGI7  (cytoplasm)
   Genes: VPS34 [KLMA_50575]

642. draw_prot_W0TGM3
   31.9473 prot_pool => prot_W0TGM3  (cytoplasm)
   Genes: IPK1 [KLMA_70370]

643. draw_prot_W0TGM4
   48.733 prot_pool => prot_W0TGM4  (cytoplasm)
   Genes: KLMA_50610

644. draw_prot_W0TGM5
   38.2872 prot_pool => prot_W0TGM5  (cytoplasm)
   Genes: OST3 [KLMA_80204]

645. draw_prot_W0TGN5
   62.4926 prot_pool => prot_W0TGN5  (cytoplasm)
   Genes: FET4 [KLMA_50625]

646. draw_prot_W0TGN7
   34.6934 prot_pool => prot_W0TGN7  (cytoplasm)
   Genes: PAN6 [KLMA_70385]

647. draw_prot_W0TGP2
   41.4391 prot_pool => prot_W0TGP2  (cytoplasm)
   Genes: GLN1 [KLMA_70123]

648. draw_prot_W0TGP4
   13.8332 prot_pool => prot_W0TGP4  (cytoplasm)
   Genes: OST2 [KLMA_80229]

649. draw_prot_W0TGU3
   84.6335 prot_pool => prot_W0TGU3  (cytoplasm)
   Genes: ABZ1 [KLMA_70193]

650. draw_prot_W0TGV0
   153.323 prot_pool => prot_W0TGV0  (cytoplasm)
   Genes: LYS2 [KLMA_80299]

651. draw_prot_W0TGW9
   35.2686 prot_pool => prot_W0TGW9  (cytoplasm)
   Genes: ALG5 [KLMA_70223]

652. draw_prot_W0TGX8
   29.7597 prot_pool => prot_W0TGX8  (cytoplasm)
   Genes: ADY2 [KLMA_70455]

653. draw_prot_W0TGY4
   16.8189 prot_pool => prot_W0TGY4  (cytoplasm)
   Genes: FCY1 [KLMA_80334]

654. draw_prot_W0TGZ0
   33.5973 prot_pool => prot_W0TGZ0  (cytoplasm)
   Genes: SER2 [KLMA_60078]

655. draw_prot_W0TGZ5
   56.8815 prot_pool => prot_W0TGZ5  (cytoplasm)
   Genes: TRP2 [KLMA_80344]

656. draw_prot_W0TH02
   129.721 prot_pool => prot_W0TH02  (cytoplasm)
   Genes: KLMA_80017

657. draw_prot_W0TH19
   66.0748 prot_pool => prot_W0TH19  (cytoplasm)
   Genes: ALG6 [KLMA_80037]

658. draw_prot_W0TH20
   123.349 prot_pool => prot_W0TH20  (cytoplasm)
   Genes: ILS1 [KLMA_80369]

659. draw_prot_W0TH21
   48.969 prot_pool => prot_W0TH21  (cytoplasm)
   Genes: GPI18 [KLMA_60113]

660. draw_prot_W0TH29
   21.5619 prot_pool => prot_W0TH29  (cytoplasm)
   Genes: KLMA_70278

661. draw_prot_W0TH32
   54.0331 prot_pool => prot_W0TH32  (cytoplasm)
   Genes: ALG3 [KLMA_80379]

662. draw_prot_W0TH43
   62.5064 prot_pool => prot_W0TH43  (cytoplasm)
   Genes: HXT14 [KLMA_80389]

663. draw_prot_W0TH65
   59.3105 prot_pool => prot_W0TH65  (cytoplasm)
   Genes: HEM14 [KLMA_70313]

664. draw_prot_W0TH97
   30.4334 prot_pool => prot_W0TH97  (cytoplasm)
   Genes: COX3 [KLMA_90011]

665. draw_prot_W0THA2
   7.8874 prot_pool => prot_W0THA2  (cytoplasm)
   Genes: KLMA_60198

666. draw_prot_W0THB9
   24.4095 prot_pool => prot_W0THB9  (cytoplasm)
   Genes: NCE103 [KLMA_80142]

667. draw_prot_W0THE4
   62.7924 prot_pool => prot_W0THE4  (cytoplasm)
   Genes: MLS1 [KLMA_60243]

668. draw_prot_W0THK9
   75.0483 prot_pool => prot_W0THK9  (cytoplasm)
   Genes: KLMA_60323

669. draw_prot_W0THL5
   58.9258 prot_pool => prot_W0THL5  (cytoplasm)
   Genes: PDH1 [KLMA_70443]

670. draw_prot_W0THM4
   51.8944 prot_pool => prot_W0THM4  (cytoplasm)
   Genes: DEG1 [KLMA_70448]

671. draw_prot_W0THP1
   50.5393 prot_pool => prot_W0THP1  (cytoplasm)
   Genes: LAC12 [KLMA_80005]

672. draw_prot_W0THQ3
   58.9982 prot_pool => prot_W0THQ3  (cytoplasm)
   Genes: ALG1 [KLMA_80292]

673. draw_prot_W0THR2
   72.1898 prot_pool => prot_W0THR2  (cytoplasm)
   Genes: MET12 [KLMA_60378]

674. draw_prot_W0THR5
   73.8405 prot_pool => prot_W0THR5  (cytoplasm)
   Genes: TKL1 [KLMA_80302]

675. draw_prot_W0THR7
   41.2045 prot_pool => prot_W0THR7  (cytoplasm)
   Genes: ERG10 [KLMA_60383]

676. draw_prot_W0THS3
   75.0707 prot_pool => prot_W0THS3  (cytoplasm)
   Genes: GRS1 [KLMA_80312]

677. draw_prot_W0THS6
   114.285 prot_pool => prot_W0THS6  (cytoplasm)
   Genes: ISM1 [KLMA_60393]

678. draw_prot_W0THS8
   30.5961 prot_pool => prot_W0THS8  (cytoplasm)
   Genes: GPI12 [KLMA_80045]

679. draw_prot_W0THS9
   57.0973 prot_pool => prot_W0THS9  (cytoplasm)
   Genes: TPS1 [KLMA_80317]

680. draw_prot_W0THT4
   7.2687 prot_pool => prot_W0THT4  (cytoplasm)
   Genes: COX7 [KLMA_80322]

681. draw_prot_W0THU4
   30.2473 prot_pool => prot_W0THU4  (cytoplasm)
   Genes: ARO7 [KLMA_80332]

682. draw_prot_W0THU8
   62.8529 prot_pool => prot_W0THU8  (cytoplasm)
   Genes: KLMA_60413

683. draw_prot_W0THU9
   9.3728 prot_pool => prot_W0THU9  (cytoplasm)
   Genes: SBH1 [KLMA_80337]

684. draw_prot_W0THV6
   60.3383 prot_pool => prot_W0THV6  (cytoplasm)
   Genes: ARO9 [KLMA_60423]

685. draw_prot_W0THY0
   70.0776 prot_pool => prot_W0THY0  (cytoplasm)
   Genes: SSA3 [KLMA_80367]

686. draw_prot_W0TI04
   39.9832 prot_pool => prot_W0TI04  (cytoplasm)
   Genes: LYS12 [KLMA_80130]

687. draw_prot_W0TI27
   73.5606 prot_pool => prot_W0TI27  (cytoplasm)
   Genes: GUT1 [KLMA_80412]

688. draw_prot_W0TI35
   43.7285 prot_pool => prot_W0TI35  (cytoplasm)
   Genes: HIS5 [KLMA_80165]

689. draw_prot_W0TI50
   5.7109 prot_pool => prot_W0TI50  (cytoplasm)
   Genes: KLMA_90009

690. draw_prot_W0TI51
   34.0551 prot_pool => prot_W0TI51  (cytoplasm)
   Genes: BGL2 [KLMA_80185]

691. draw_prot_W0TI58
   32.4376 prot_pool => prot_W0TI58  (cytoplasm)
   Genes: CAB4 [KLMA_80200]

692. draw_prot_W0TIH4
   64.1976 prot_pool => prot_W0TIH4  (cytoplasm)
   Genes: URA7 [KLMA_70086]

693. draw_prot_W0TIM9
   61.9671 prot_pool => prot_W0TIM9  (cytoplasm)
   Genes: PET112 [KLMA_80375]

694. draw_prot_W0TIQ0
   46.4688 prot_pool => prot_W0TIQ0  (cytoplasm)
   Genes: ARG8 [KLMA_80395]

695. draw_prot_W0TIS0
   129.288 prot_pool => prot_W0TIS0  (cytoplasm)
   Genes: NEO1 [KLMA_70191]

696. draw_prot_W0TIS3
   149.596 prot_pool => prot_W0TIS3  (cytoplasm)
   Genes: YBT1 [KLMA_80415]

697. draw_prot_W0TIU0
   28.0892 prot_pool => prot_W0TIU0  (cytoplasm)
   Genes: COX2 [KLMA_90002]

698. draw_prot_W0TIU1
   17.1754 prot_pool => prot_W0TIU1  (cytoplasm)
   Genes: VMA11 [KLMA_70216]

699. draw_prot_W0TIY0
   59.3354 prot_pool => prot_W0TIY0  (cytoplasm)
   Genes: ALO1 [KLMA_70261]

700. draw_prot_W0TIY9
   30.3999 prot_pool => prot_W0TIY9  (cytoplasm)
   Genes: MET16 [KLMA_70271]

701. draw_prot_W0TIZ7
   64.5926 prot_pool => prot_W0TIZ7  (cytoplasm)
   Genes: ASN1 [KLMA_70281]

702. draw_prot_W0TJ01
   46.2809 prot_pool => prot_W0TJ01  (cytoplasm)
   Genes: TAZ1 [KLMA_70286]

703. draw_prot_W0TJ83
   42.0206 prot_pool => prot_W0TJ83  (cytoplasm)
   Genes: DYS1 [KLMA_70371]

704. draw_prot_W0TJE4
   101.552 prot_pool => prot_W0TJE4  (cytoplasm)
   Genes: FOX2 [KLMA_70426]

705. draw_prot_W0TJK0
   84.3929 prot_pool => prot_W0TJK0  (cytoplasm)
   Genes: FRE3 [KLMA_70456]

706. draw_prot_W0TJL8
   105.335 prot_pool => prot_W0TJL8  (cytoplasm)
   Genes: plc1 [KLMA_80018]

707. draw_prot_W0TJM6
   52.2943 prot_pool => prot_W0TJM6  (cytoplasm)
   Genes: FUM1 [KLMA_80028]

708. draw_prot_W0TJU3
   41.3389 prot_pool => prot_W0TJU3  (cytoplasm)
   Genes: CAB2 [KLMA_80113]

709. draw_prot_W0TJY0
   66.811 prot_pool => prot_W0TJY0  (cytoplasm)
   Genes: PFK26 [KLMA_80153]

710. draw_prot_W0TK04
   123.448 prot_pool => prot_W0TK04  (cytoplasm)
   Genes: CPA2 [KLMA_80178]

711. draw_prot_W0TK32
   20.7544 prot_pool => prot_W0TK32  (cytoplasm)
   Genes: RHO2 [KLMA_80208]

712. draw_prot_W0TK60
   32.3518 prot_pool => prot_W0TK60  (cytoplasm)
   Genes: CYC3 [KLMA_80238]

713. draw_prot_W0TK97
   62.5719 prot_pool => prot_W0TK97  (cytoplasm)
   Genes: ITR2 [KLMA_80273]

714. draw_prot_W0TKF9
   86.3954 prot_pool => prot_W0TKF9  (cytoplasm)
   Genes: MET6 [KLMA_80348]

715. draw_prot_W0TKL8
   29.2459 prot_pool => prot_W0TKL8  (cytoplasm)
   Genes: SDH2 [KLMA_80408]

716. draw_prot_W0TKQ2
   28.4337 prot_pool => prot_W0TKQ2  (cytoplasm)
   Genes: ATP6 [KLMA_90010]